Pathway: Taurine and hypotaurine metabolism - Dehalobacter sp. CP
KEGG pathway deha00430
Organism: Dehalobacter sp. CP (Prokaryotes > Bacteria > Clostridia > Dehalobacter)
The steps and any description are KEGG's general ones. This genome's genes are matched to them by orthology.
Only part of this genome's gene assignments is listed here.
Class: Metabolism > Metabolism of other amino acids

Reactions
Acetyl phosphate <=> Acetate. ATP + Acetate <=> ADP + Acetyl phosphate (R00315, EC 2.7.2.1). Catalysed by acetate kinase: AAH944_04540.

Modules complete in this genome
Phosphate acetyltransferase-acetate kinase pathway, acetyl-CoA => acetate (M00579)
